# 2-Oxocarboxylic acid metabolism - Ningiella algicola
KEGG pathway nix01210
Organism: Ningiella algicola (Prokaryotes > Bacteria > other Gammaproteobacteria > Ningiella)
The steps and any description are KEGG's general ones. This genome's genes are matched to them by orthology.
Only part of this genome's gene assignments is listed here.
Class: Pathway map

2-Oxocarboxylic acids, also called 2-oxo acids and alpha-keto acids, are the most elementary set of metabolites that includes pyruvate (2-oxopropanoate), 2-oxobutanoate, oxaloacetate (2-oxosuccinate) and 2-oxoglutarate. This diagram illustrates the architecture of chain extension and modification reaction modules for 2-oxocarboxylic acids. The chain extension module RM001 is a tricarboxylic pathway where acetyl-CoA derived carbon is used to extend the chain length by one. The chain modification modules RM002 (including RM032) and RM033, together with a reductive amination step (RC00006 or RC00036), generate basic and branched-chain amino acids, respectively. The modification module RM030 is used in the biosynthesis of glucosinolates, a class of plant secondary metabolites, for conversion to oxime followed by addition of thio-glucose moiety. Furthermore, the chain extension from 2-oxoadipate to 2-oxosuberate is followed by coenzyme B biosynthesis in methonogenic archaea.

Citrate cycle, first carbon oxidation, oxaloacetate => 2-oxoglutarate (module M00010, partly present):
1. Oxaloacetate + Acetyl-CoA => Citrate. Citrate + CoA <=> Acetyl-CoA + H2O + Oxaloacetate (R00351, EC 2.3.3.5). Catalysed by 2-methylcitrate synthase: prpC (PN836_014500).
2. Citrate => Isocitrate. Reaction R01325 then R01900 or R01324.
3. Isocitrate => 2-Oxoglutarate. Isocitrate + NADP+ <=> Oxalosuccinate + NADPH + H+ (R01899, EC 1.1.1.42). Catalysed by isocitrate dehydrogenase: icd (PN836_001480). Then: Oxalosuccinate <=> 2-Oxoglutarate + CO2 (R00268, EC 1.1.1.42). Catalysed by isocitrate dehydrogenase: icd. Alternatively: Isocitrate + NADP+ <=> 2-Oxoglutarate + CO2 + NADPH + H+ (R00267, EC 1.1.1.42). Catalysed by isocitrate dehydrogenase: icd.

Further reactions:
2-Oxoglutarate => Succinyl-CoA. 2-Oxoglutarate + CoA + NAD+ <=> Succinyl-CoA + CO2 + NADH + H+ (R08549, EC 1.2.1.105). Catalysed by dihydrolipoyl dehydrogenase: lpdA (PN836_008120).
2-Oxoadipate => Glutaryl-CoA. 2-Oxoadipate + CoA + NAD+ <=> Glutaryl-CoA + CO2 + NADH + H+ (R01933, EC 1.2.1.-). Catalysed by dihydrolipoyl dehydrogenase: lpdA.
Pyruvate => Acetyl-CoA. Pyruvate + CoA + NAD+ <=> Acetyl-CoA + CO2 + NADH + H+ (R00209, EC 1.2.1.104). Catalysed by dihydrolipoyl dehydrogenase: lpdA.
3-Methyl-2-oxobutanoic acid => 2-Methylpropanoyl-CoA. 3-Methyl-2-oxobutanoic acid + CoA + NAD+ <=> 2-Methylpropanoyl-CoA + CO2 + NADH + H+ (R01210, EC 1.2.1.25). Catalysed by dihydrolipoyl dehydrogenase: lpdA.
(S)-3-Methyl-2-oxopentanoic acid => (S)-2-Methylbutanoyl-CoA. (S)-3-Methyl-2-oxopentanoic acid + CoA + NAD+ <=> (S)-2-Methylbutanoyl-CoA + CO2 + NADH + H+ (R03171, EC 1.2.1.25). Catalysed by dihydrolipoyl dehydrogenase: lpdA.
4-Methyl-2-oxopentanoate => 3-Methylbutanoyl-CoA. 4-Methyl-2-oxopentanoate + CoA + NAD+ <=> 3-Methylbutanoyl-CoA + CO2 + NADH + H+ (R01651, EC 1.2.1.25). Catalysed by dihydrolipoyl dehydrogenase: lpdA.
